ectocyc (bioasp/meneco): NAD phosphorylation and dephosphorylation
Organism: an organism or community that the file does not name
3 reactions.
The model file names no subsystems; reactions are grouped by the subsystem or pathway that their identifiers have in BiGG, VMH, KEGG or MetaCyc, so a group may be only a fragment of its pathway.

1. TRANS-RXN0-277.cp (TRANS-RXN0-277)
   NADPH: C21H26N7O17P3 [CCO-IN] + NAD+: C21H26N7O14P2 [CCO-IN] + H+: H [CCO-IN] -> NADP+: C21H25N7O17P3 [CCO-IN] + NADH: C21H27N7O14P2 [CCO-IN] + H+: H [CCO-OUT]

2. ATP:NAD+ 2'-phosphotransferase (NAD-KIN-RXN)
   NAD+: C21H26N7O14P2 + ATP: C10H12N5O13P3 -> H+: H + NADP+: C21H25N7O17P3 + ADP: C10H12N5O10P2  (CCO-CYTOSOL)

3. NADP phosphatase (RXN-5822)
   NADP+: C21H25N7O17P3 + H2O: H2O -> NAD+: C21H26N7O14P2 + phosphate: HO4P  (CCO-CYTOSOL)